One subsystem of AGORA2 Eubacterium rectale DSM 17629, a genome-scale metabolic model of Eubacterium rectale DSM 17629, version 2.01: 45 reactions and 17 genes.

- N-Acetyl-beta-D-mannosaminyl-1,4-N-acetyl-D- glucosaminyldiphosphoundecaprenol + 45 CDPglycerol <-> 45 CMP + 45 H+ + Prenol-45n teichoic acid in the cytosol. CDP-glycerol polyglycerophosphate glycerophosphotransferase, no gene assigned.
- 45 D-alanine + 45 ATP + Prenol-45n teichoic acid -> 45 AMP + 45 H2O + 45 Diphosphate + Prenol-45n teichoic acid-alanine substituted in the cytosol. D-alanine-polyphosphoribitol ligase, no gene assigned.
- Peptidoglycan polymer (n-1 subunits) + Prenol-45n teichoic acid-alanine substituted <-> glycerol teichoic acid (n=45), linked, D-ala substituted + Undecaprenyl phosphate in the cytosol. Teichoic acid D-alanine substituted export, no gene assigned.
- UDP-N-acetyl-alpha-D-glucosamine(2-) + Undecaprenyl phosphate -> UMP + Undecaprenyl diphospho N-acetyl-glucosamine in the cytosol. UDP-N-acetylglucosamine:undecaprenylphosphate N-acetylglucosamine -1-phosphate transferase (EC 2.7.8.33), no gene assigned.
- H2O + 30 UDP-N-acetyl-D-galactosamine(2-) + 30 UDPglucose <-> minor teichoic acid (acetylgalactosamine glucose phosphate, n=30) + 30 UDP + 30 UMP in the cytosol. Minor teichoic acid synthesis (n=30), no gene assigned.
- UDP-N-acetylmuramoyl-L-alanyl-gamma-D-glutamyl-L-lysyl-D-alanyl-D-alanine + Undecaprenyl phosphate -> Undecaprenyl-diphospho-N-acetylmuramoyl-L-alanyl-gamma-D-glutamyl-L-lysyl-D-alanyl-D-alanine + UMP in the cytosol. phospho-N-acetylmuramoyl-pentapeptide-transferase (gamma-glutamate) (EC 2.7.8.13), encoded by EUR_22850.
- Undecaprenyl-diphospho-N-acetylmuramoyl-L-alanyl-gamma-D-glutamyl-L-lysyl-D-alanyl-D-alanine + UDP-N-acetyl-alpha-D-glucosamine(2-) -> H+ + Undecaprenyl-diphospho-N-acetylmuramoyl-(N-acetylglucosamine)-L-alanyl-gamma-D-glutamyl-L-lysyl-D-alanyl-D-alanine + UDP in the cytosol. UDP-N-acetylglucosamine-N-acetylmuramyl-(pentapeptide)pyrophosphoryl-undecaprenol N-acetylglucosamine transferase (EC 2.4.1.227), encoded by EUR_28900.
- ATP + Ammonium + Undecaprenyl-diphospho-N-acetylmuramoyl-(N-acetylglucosamine)-L-alanyl-gamma-D-glutamyl-L-lysyl-D-alanyl-D-alanine -> ADP + H+ + phosphate + Undecaprenyl-diphospho-N-acetylmuramoyl-(N-acetylglucosamine)-L-alanyl-D-isoglutaminyl-L-lysyl-D-alanyl-D-alanine in the cytosol. glutamine synthetase (uaaGgla) (EC 6.3.1.2), encoded by EUR_26000.
- Undecaprenyl phosphate + UDP-N-acetylmuramoyl-L-alanyl-D-glutamyl-meso-2,6-diaminopimeloyl-D-alanyl-D-alanine -> Undecaprenyl-diphospho-N-acetylmuramoyl-L-alanyl-D-glutamyl-meso-2,6-diaminopimeloyl-D-alanyl-D-alanine + UMP in the cytosol. phospho-N-acetylmuramoyl-pentapeptide-transferase (meso-2,6-diaminopimelate) (EC 2.7.8.13), encoded by EUR_22850.
- UDP-N-acetyl-alpha-D-glucosamine(2-) + Undecaprenyl-diphospho-N-acetylmuramoyl-L-alanyl-D-glutamyl-meso-2,6-diaminopimeloyl-D-alanyl-D-alanine -> H+ + Undecaprenyl-diphospho-N-acetylmuramoyl-(N-acetylglucosamine)-L-ala-D-glu-meso-2,6-diaminopimeloyl-D-ala-D-ala + UDP in the cytosol. UDP-N-acetylglucosamine-N-acetylmuramyl-(pentapeptide)pyrophosphoryl-undecaprenol N-acetylglucosamine transferase (EC 2.4.1.227), encoded by EUR_28900.
- ATP + Ammonium + Undecaprenyl-diphospho-N-acetylmuramoyl-(N-acetylglucosamine)-L-ala-D-glu-meso-2,6-diaminopimeloyl-D-ala-D-ala -> ADP + H+ + phosphate + Undecaprenyl-diphospho-N-acetylmuramoyl-(N-acetylglucosamine)-L-alanyl-D-glutaminyl-meso-2,6-diaminopimeloyl-D-alanyl-D-alanine in the cytosol. glutamine synthetase (uaagmda) (EC 6.3.1.2), encoded by EUR_26000.
- Peptidoglycan polymer (n-1 subunits) + H+ + Undecaprenyl-diphospho-N-acetylmuramoyl-(N-acetylglucosamine)-L-ala-D-glu-meso-2,6-diaminopimeloyl-D-ala-D-ala -> Peptidoglycan polymer (n subunits) + CO2 + Undecaprenyl diphosphate in the cytosol. Peptidoglycan subunit synthesis, encoded by EUR_03240 or EUR_06090.
- H2O + Undecaprenyl diphosphate -> H+ + phosphate + Undecaprenyl phosphate in the cytosol. undecaprenyl-diphosphatase (EC 3.6.1.27), encoded by EUR_14320.
- Peptidoglycan polymer (n-1 subunits) + Prenol-45n teichoic acid-glucose substituted <-> glycerol teichoic acid (n=45), linked, glucose substituted + Undecaprenyl phosphate in the cytosol. Teichoic acid glucose substituted export, no gene assigned.
- Peptidoglycan polymer (n-1 subunits) + Prenol-45n teichoic acid <-> glycerol teichoic acid (n=45), linked, unsubstituted + Undecaprenyl phosphate in the cytosol. Teichoic acid unsubstituted export, no gene assigned.
- Prenol-45n teichoic acid + 45 UDPglucose <-> 45 H+ + Prenol-45n teichoic acid-glucose substituted + 45 UDP in the cytosol. Polyglycerol-phosphate alpha-glucosyltransferase, no gene assigned.
- Acetyl-CoA + D-Glucosamine 1-phosphate -> N-Acetyl-D-glucosamine 1-phosphate + CoA + H+ in the cytosol. glucosamine-1-phosphate N-acetyltransferase (EC 2.3.1.157), encoded by 657318.4.1488_4_5.peg.
- ATP + Ammonium + Undecaprenyl-diphospho-N-acetylmuramoyl-(N-acetylglucosamine)-L-alanyl-D-glutamyl-L-lysyl-D-alanyl-D-alanine -> ADP + H+ + phosphate + Undecaprenyl-diphospho-N-acetylmuramoyl-(N-acetylglucosamine)-L-alanyl-D-glutaminyl-L-lysyl-D-alanyl-D-alanine in the cytosol. glutamine synthetase (uaaAgld) (EC 6.3.1.2), encoded by EUR_26000.
- Glycerol 3-phosphate + fa6coa,Iso-C16:0 CoA Isohexadecanoyl-CoA <-> 1-hexadecanoyl-sn-glycerol 3-phosphate + CoA in the cytosol. Hexadecanoyl(palmitoyl)-glycerol-3-phosphate O-acyltransferase, encoded by EUR_09630 and (EUR_16660 or EUR_18550).
- 1,2-Diisoheptadecanoyl-sn-glycerol + UDPglucose <-> H+ + Monoglucosyl-1,2 diisoheptadecanoylglycerol + UDP in the cytosol. isoheptadecanoyl-UDP-glucosyltransferase (monoglucosyl), no gene assigned.
- Monoglucosyl-1,2 diisoheptadecanoylglycerol + UDPglucose <-> Diglucosyl-1,2 diisoheptadecanoylglycerol + H+ + UDP in the cytosol. isoheptadecanoyl-UDP-glucosyltransferase (diglucosyl), no gene assigned.
- 24 CDPglycerol + Diglucosyl-1,2 diisoheptadecanoylglycerol <-> 24 CMP + 24 H+ + Isoheptadecanoyllipoteichoic acid (n=24), linked, unsubstituted in the cytosol. isoheptadecanoyl-lipoteichoic acid synthesis (n=24), linked, unsubstituted (EC 2.7.8.12), no gene assigned.
- Isoheptadecanoyllipoteichoic acid (n=24), linked, unsubstituted + 24 UDPglucose <-> 24 H+ + Isoheptadecanoyllipoteichoic acid (n=24), linked, glucose substituted + 24 UDP in the cytosol. Isoheptadecanoyl-lipoteichoic acid synthesis n=24 linked glucose substituted, no gene assigned.
- 24 D-alanine + 24 ATP + Isoheptadecanoyllipoteichoic acid (n=24), linked, unsubstituted -> 24 AMP + 24 H2O + Isoheptadecanoyllipoteichoic acid (n=24), linked, D-alanine substituted + 24 Diphosphate in the cytosol. Isoheptadecanoyl-lipoteichoic acid synthesis n=24 unlinked D-alanine substituted, no gene assigned.
- Isoheptadecanoyllipoteichoic acid (n=24), linked, unsubstituted + 24 UDP-N-acetyl-alpha-D-glucosamine(2-) <-> 24 H+ + Isoheptadecanoyllipoteichoic acid (n=24), linked, N-acetyl-D-glucosamine + 24 UDP in the cytosol. isoheptadecanoyl-lipoteichoic acid synthesis (n=24), linked, N-acetylglucosamine substituted (EC 2.7.8.-), no gene assigned.
- D-Glucosamine 1-phosphate <-> D-Glucosamine 6-phosphate in the cytosol. phosphoglucosamine mutase (EC 5.4.2.10), encoded by 657318.4.2340_3.peg.
- Glycerol 3-phosphate + Stearoyl-CoA (n-C18:0CoA) -> 1-octadecanoyl-sn-glycerol 3-phosphate + CoA in the cytosol. Stearoyl-glycerol-3-phosphate O-acyltransferase, encoded by EUR_09630 and (EUR_16660 or EUR_18550).
- 1,2-Diacyl-sn-glycerol (dioctadecanoyl, n-C18:0) + UDPglucose -> H+ + Monoglucosyl-1,2 distearoylglycerol + UDP in the cytosol. Stearoyl-UDP-glucosyltransferase monoglucosyl, no gene assigned.
- Monoglucosyl-1,2 distearoylglycerol + UDPglucose -> Diglucosyl-1,2 distearoylglycerol + H+ + UDP in the cytosol. Stearoyl-UDP-glucosyltransferase diglucosyl, no gene assigned.
- 24 CDPglycerol + Diglucosyl-1,2 distearoylglycerol <-> 24 CMP + 24 H+ + Stearoyllipoteichoic acid (n=24), linked, unsubstituted in the cytosol. stearoyl-lipoteichoic acid synthesis (n=24), linked, unsubstituted (EC 2.7.8.12), no gene assigned.
- Stearoyllipoteichoic acid (n=24), linked, unsubstituted + 24 UDPglucose <-> 24 H+ + Stearoyllipoteichoic acid (n=24), linked, glucose substituted + 24 UDP in the cytosol. Stearoyl-lipoteichoic acsd synthesis n=24 linked glucose substituted, no gene assigned.
- 24 D-alanine + 24 ATP + Stearoyllipoteichoic acid (n=24), linked, unsubstituted -> 24 AMP + 24 H2O + 24 Diphosphate + Stearoyllipoteichoic acid (n=24), linked, D-alanine substituted in the cytosol. Stearoyl-lipoteichoic acid synthesis n=24 unlinked D-alanine substituted, no gene assigned.
- Stearoyllipoteichoic acid (n=24), linked, unsubstituted + 24 UDP-N-acetyl-alpha-D-glucosamine(2-) <-> 24 H+ + Stearoyllipoteichoic acid (n=24), linked, N-acetyl-D-glucosamine + 24 UDP in the cytosol. stearoyl-lipoteichoic acid synthesis (n=24), linked, N-acetylglucosamine substituted (EC 2.7.8.-), no gene assigned.
- Glycerol 3-phosphate + Tetradecanoyl-CoA (n-C14:0CoA) <-> 1-tetradecanoyl-sn-glycerol 3-phosphate + CoA in the cytosol. Tetradecanoyl-CoA(myristoyl)-glycerol-3-phosphate O-acyltransferase, encoded by (EUR_18550 or EUR_16660) and EUR_09630.
- dTDP-4-dehydro-6-deoxy-alpha-D-glucose(2-) -> dTDP-4-dehydro-6-deoxy-L-mannose(2-) in the cytosol. DTDP-4-Dehydrorhamnose 3, 5-Epimerase (EC 5.1.3.13), encoded by EUR_25150.
- 24 CDPglycerol + Diglucosyl-1,2 dianteisoheptadecanoylglycerol <-> Anteisoheptadecanoyllipoteichoic acid (n=24), linked, unsubstituted + 24 CMP + 24 H+ in the cytosol. anteisoheptadecanoyl-lipoteichoic acid synthesis (n=24), linked, unsubstituted (EC 2.7.8.12), no gene assigned.
- Anteisoheptadecanoyllipoteichoic acid (n=24), linked, unsubstituted + 24 UDPglucose <-> Anteisoheptadecanoyllipoteichoic acid (n=24), linked, glucose substituted + 24 H+ + 24 UDP in the cytosol. Anteisoheptadecanoyl-lipoteichoic acid synthesis n=24 linked glucose substituted, no gene assigned.
- Anteisoheptadecanoyllipoteichoic acid (n=24), linked, unsubstituted + 24 D-alanine + 24 ATP -> Anteisoheptadecanoyllipoteichoic acid (n=24), linked, D-alanine substituted + 24 AMP + 24 H2O + 24 Diphosphate in the cytosol. Anteisoheptadecanoyl-lipoteichoic acid synthesis n=24 unlinked D-alanine substituted, no gene assigned.
- Anteisoheptadecanoyllipoteichoic acid (n=24), linked, unsubstituted + 24 UDP-N-acetyl-alpha-D-glucosamine(2-) <-> Anteisoheptadecanoyllipoteichoic acid (n=24), linked, N-acetyl-D-glucosamine + 24 H+ + 24 UDP in the cytosol. anteisoheptadecanoyl-lipoteichoic acid synthesis (n=24), linked, N-acetylglucosamine substituted (EC 2.7.8.-), no gene assigned.
- H+ + NADPH + UDP-N-acetyl-3-O-(1-carboxyvinyl)-D-glucosamine -> NADP+ + UDP-N-acetylmuramate in the cytosol. UDP-N-acetylenolpyruvoylglucosamine reductase (EC 1.1.1.158), encoded by EUR_03170.
- L-alanine + ATP + UDP-N-acetylmuramate -> ADP + H+ + phosphate + UDP-N-acetylmuramoyl-L-alanine in the cytosol. UDP-N-acetylmuramoyl-L-alanine synthetase (EC 6.3.2.8), encoded by EUR_01020.
- ATP + D-Glutamate + UDP-N-acetylmuramoyl-L-alanine -> ADP + H+ + phosphate + UDP-N-acetylmuramoyl-L-alanyl-D-glutamate in the cytosol. UDP-N-acetylmuramoyl-L-alanyl-D-glutamate synthetase (EC 6.3.2.9), encoded by EUR_18210.
- meso-2,6-Diaminoheptanedioate + ATP + UDP-N-acetylmuramoyl-L-alanyl-D-glutamate -> ADP + H+ + phosphate + UDP-N-acetylmuramoyl-L-alanyl-D-gamma-glutamyl-meso-2,6-diaminopimelate in the cytosol. UDP-N-acetylmuramoyl-L-alanyl-D-glutamyl-meso-2,6-diaminopimelate synthetase (EC 6.3.2.13), encoded by EUR_09830.
- D-Alanyl-D-alanine + ATP + UDP-N-acetylmuramoyl-L-alanyl-D-gamma-glutamyl-meso-2,6-diaminopimelate -> ADP + H+ + phosphate + UDP-N-acetylmuramoyl-L-alanyl-D-glutamyl-meso-2,6-diaminopimeloyl-D-alanyl-D-alanine in the cytosol. UDP-N-acetylmuramoyl-L-alanyl-D-glutamyl-meso-2,6-diaminopimeloyl-D-alanyl-D-alanine synthetase (EC 6.3.2.15), no gene assigned.
- Farnesyl diphosphate + 8 Isopentenyl diphosphate -> 8 Diphosphate + Undecaprenyl diphosphate in the cytosol. Undecaprenyl diphosphate synthase (EC 2.5.1.31), encoded by EUR_13530.

Subsystem: Cell wall biosynthesis